One subsystem of 164 (SBRG/bigg_models), a genome-scale metabolic model of an organism or community that the file does not name: 132 reactions and 50 genes.

1. 3-oxoacyl-[acyl-carrier-protein] reductase (n-C4:0), EC 1.1.1.100
   H+ + Acetoacetyl-ACP + NADPH <-> (3R)-3-Hydroxyacyl-[acyl-carrier protein] + NADP+  (cytosol)
   Genes: SFxv_1249

2. 3-hydroxyacyl-[acyl-carrier-protein] dehydratase (n-C4:0), EC 4.2.1.58
   (3R)-3-Hydroxyacyl-[acyl-carrier protein] -> H2O + But-2-enoyl-[acyl-carrier protein]  (cytosol)
   Genes: SFxv_1034 or SFxv_0180

3. Enoyl-[acyl-carrier-protein] reductase (NADH) (n-C4:0), EC 2.3.1.-
   H+ + NADH + But-2-enoyl-[acyl-carrier protein] -> NAD+ + Butyryl-ACP (n-C4:0ACP)  (cytosol)
   Genes: SFxv_1465

4. 3-oxoacyl-[acyl-carrier-protein] synthase (n-C6:0), EC 2.3.1.86
   Malonyl-[acyl-carrier protein] + H+ + Butyryl-ACP (n-C4:0ACP) -> CO2 + acyl carrier protein + 3-Oxohexanoyl-[acyl-carrier protein]  (cytosol)
   Genes: SFxv_1251 or SFxv_2644

5. 3-oxoacyl-[acyl-carrier-protein] reductase (n-C6:0), EC 1.1.1.100, 2.3.1.-, 2.3.1.85
   H+ + NADPH + 3-Oxohexanoyl-[acyl-carrier protein] <-> NADP+ + (R)-3-Hydroxyhexanoyl-[acyl-carrier protein]  (cytosol)
   Genes: SFxv_1249

6. 3-hydroxyacyl-[acyl-carrier-protein] dehydratase (n-C6:0), EC 2.3.1.-, 2.3.1.85, 2.3.1.86
   (R)-3-Hydroxyhexanoyl-[acyl-carrier protein] -> H2O + trans-Hex-2-enoyl-[acyl-carrier protein]  (cytosol)
   Genes: SFxv_1034 or SFxv_0180

7. Enoyl-[acyl-carrier-protein] reductase (NADH) (n-C6:0), EC 2.3.1.-
   H+ + trans-Hex-2-enoyl-[acyl-carrier protein] + NADH -> NAD+ + Hexanoyl-ACP (n-C6:0ACP)  (cytosol)
   Genes: SFxv_1465

8. 3-oxoacyl-[acyl-carrier-protein] synthase (n-C8:0), EC 2.3.1.86
   Malonyl-[acyl-carrier protein] + Hexanoyl-ACP (n-C6:0ACP) + H+ -> 3-Oxooctanoyl-[acyl-carrier protein] + CO2 + acyl carrier protein  (cytosol)
   Genes: SFxv_2644 or SFxv_1251

9. 3-oxoacyl-[acyl-carrier-protein] reductase (n-C8:0), EC 1.1.1.100, 2.3.1.-, 2.3.1.85
   H+ + NADPH + 3-Oxooctanoyl-[acyl-carrier protein] <-> NADP+ + (R)-3-Hydroxyoctanoyl-[acyl-carrier protein]  (cytosol)
   Genes: SFxv_1249

10. 3-hydroxyacyl-[acyl-carrier-protein] dehydratase (n-C8:0), EC 2.3.1.-, 2.3.1.85, 2.3.1.86
   (R)-3-Hydroxyoctanoyl-[acyl-carrier protein] -> H2O + trans-Oct-2-enoyl-[acyl-carrier protein]  (cytosol)
   Genes: SFxv_1034 or SFxv_0180

11. Enoyl-[acyl-carrier-protein] reductase (NADH) (n-C8:0), EC 2.3.1.-
   trans-Oct-2-enoyl-[acyl-carrier protein] + H+ + NADH -> NAD+ + Octanoyl-ACP (n-C8:0ACP)  (cytosol)
   Genes: SFxv_1465

12. 3-oxoacyl-[acyl-carrier-protein] synthase (n-C10:0), EC 2.3.1.86
   Malonyl-[acyl-carrier protein] + H+ + Octanoyl-ACP (n-C8:0ACP) -> 3-Oxodecanoyl-[acyl-carrier protein] + acyl carrier protein + CO2  (cytosol)
   Genes: SFxv_2644 or SFxv_1251

13. 3-oxoacyl-[acyl-carrier-protein] reductase (n-C10:0), EC 1.1.1.100, 2.3.1.-, 2.3.1.85
   H+ + 3-Oxodecanoyl-[acyl-carrier protein] + NADPH <-> NADP+ + (R)-3-Hydroxydecanoyl-[acyl-carrier protein]  (cytosol)
   Genes: SFxv_1249

14. 3-hydroxyacyl-[acyl-carrier-protein] dehydratase (n-C10:0), EC 2.3.1.-, 2.3.1.85, 2.3.1.86
   (R)-3-Hydroxydecanoyl-[acyl-carrier protein] -> H2O + trans-Dec-2-enoyl-[acyl-carrier protein]  (cytosol)
   Genes: SFxv_1034 or SFxv_0180

15. Enoyl-[acyl-carrier-protein] reductase (NADH) (n-C10:0), EC 2.3.1.-
   trans-Dec-2-enoyl-[acyl-carrier protein] + H+ + NADH -> NAD+ + Decanoyl-ACP (n-C10:0ACP)  (cytosol)
   Genes: SFxv_1465

16. 3-oxoacyl-[acyl-carrier-protein] synthase (n-C12:0), EC 2.3.1.86
   Decanoyl-ACP (n-C10:0ACP) + Malonyl-[acyl-carrier protein] + H+ -> 3-Oxododecanoyl-[acyl-carrier protein] + CO2 + acyl carrier protein  (cytosol)
   Genes: SFxv_1251 or SFxv_2644

17. 3-oxoacyl-[acyl-carrier-protein] reductase (n-C12:0), EC 1.1.1.100, 2.3.1.-, 2.3.1.85
   3-Oxododecanoyl-[acyl-carrier protein] + H+ + NADPH <-> NADP+ + (R)-3-Hydroxydodecanoyl-[acyl-carrier protein]  (cytosol)
   Genes: SFxv_1249

18. 3-hydroxyacyl-[acyl-carrier-protein] dehydratase (n-C12:0), EC 2.3.1.-, 2.3.1.85, 2.3.1.86
   (R)-3-Hydroxydodecanoyl-[acyl-carrier protein] -> H2O + trans-Dodec-2-enoyl-[acyl-carrier protein]  (cytosol)
   Genes: SFxv_0180 or SFxv_1034

19. Enoyl-[acyl-carrier-protein] reductase (NADH) (n-C12:0), EC 2.3.1.-
   H+ + trans-Dodec-2-enoyl-[acyl-carrier protein] + NADH -> NAD+ + Dodecanoyl-ACP (n-C12:0ACP)  (cytosol)
   Genes: SFxv_1465

20. 3-oxoacyl-[acyl-carrier-protein] synthase (n-C14:0), EC 2.3.1.86
   Malonyl-[acyl-carrier protein] + H+ + Dodecanoyl-ACP (n-C12:0ACP) -> CO2 + acyl carrier protein + 3-Oxotetradecanoyl-[acyl-carrier protein]  (cytosol)
   Genes: SFxv_2644 or SFxv_1251

21. 3-oxoacyl-[acyl-carrier-protein] reductase (n-C14:0), EC 1.1.1.100, 2.3.1.-, 2.3.1.85
   H+ + NADPH + 3-Oxotetradecanoyl-[acyl-carrier protein] <-> (R)-3-Hydroxytetradecanoyl-[acyl-carrier protein] + NADP+  (cytosol)
   Genes: SFxv_1249

22. 3-hydroxyacyl-[acyl-carrier-protein] dehydratase (n-C14:0), EC 2.3.1.-, 2.3.1.85, 2.3.1.86
   (R)-3-Hydroxytetradecanoyl-[acyl-carrier protein] -> H2O + trans-Tetradec-2-enoyl-[acyl-carrier protein]  (cytosol)
   Genes: SFxv_1034 or SFxv_0180

23. Enoyl-[acyl-carrier-protein] reductase (NADH) (n-C14:0), EC 2.3.1.-
   H+ + trans-Tetradec-2-enoyl-[acyl-carrier protein] + NADH -> NAD+ + Myristoyl-ACP (n-C14:0ACP)  (cytosol)
   Genes: SFxv_1465

24. 3-oxoacyl-[acyl-carrier-protein] synthase (n-C16:0), EC 2.3.1.86
   Malonyl-[acyl-carrier protein] + H+ + Myristoyl-ACP (n-C14:0ACP) -> CO2 + acyl carrier protein + 3-Oxohexadecanoyl-[acyl-carrier protein]  (cytosol)
   Genes: SFxv_2644 or SFxv_1251

25. 3-oxoacyl-[acyl-carrier-protein] reductase (n-C16:0), EC 1.1.1.100, 2.3.1.-, 2.3.1.85
   H+ + NADPH + 3-Oxohexadecanoyl-[acyl-carrier protein] <-> NADP+ + R-3-hydroxypalmitoyl-[acyl-carrier protein]  (cytosol)
   Genes: SFxv_1249

26. 3-hydroxyacyl-[acyl-carrier-protein] dehydratase (n-C16:0), EC 2.3.1.-, 2.3.1.85, 2.3.1.86
   R-3-hydroxypalmitoyl-[acyl-carrier protein] -> trans-Hexadec-2-enoyl-[acyl-carrier protein] + H2O  (cytosol)
   Genes: SFxv_1034 or SFxv_0180

27. Enoyl-[acyl-carrier-protein] reductase (NADH) (n-C16:0), EC 1.3.1.9
   H+ + trans-Hexadec-2-enoyl-[acyl-carrier protein] + NADH -> NAD+ + Palmitoyl-ACP (n-C16:0ACP)  (cytosol)
   Genes: SFxv_1465

28. 3-oxoacyl-[acyl-carrier-protein] synthase (n-C18:0), EC 2.3.1.41
   Malonyl-[acyl-carrier protein] + H+ + Palmitoyl-ACP (n-C16:0ACP) -> acyl carrier protein + 3-Oxooctadecanoyl-[acyl-carrier protein] + CO2  (cytosol)
   Genes: SFxv_1251 or SFxv_2644

29. 3-oxoacyl-[acyl-carrier-protein] reductase (n-C18:0), EC 1.1.1.100
   H+ + 3-Oxooctadecanoyl-[acyl-carrier protein] + NADPH <-> (R)-3-Hydroxyoctadecanoyl-[acyl-carrier protein] + NADP+  (cytosol)
   Genes: SFxv_1249

30. 3-hydroxyacyl-[acyl-carrier-protein] dehydratase (n-C18:0), EC 2.3.1.-, 4.2.1.-, 4.2.1.61
   (R)-3-Hydroxyoctadecanoyl-[acyl-carrier protein] -> H2O + trans-octadec-2-enoyl-[acyl-carrier protein]  (cytosol)
   Genes: SFxv_1034 or SFxv_0180

31. Enoyl-[acyl-carrier-protein] reductase (NADH) (n-C18:0), EC 1.3.1.9
   H+ + trans-octadec-2-enoyl-[acyl-carrier protein] + NADH -> NAD+ + Octadecanoyl-ACP (n-C18:0ACP)  (cytosol)
   Genes: SFxv_1465

32. Enoyl-[acyl-carrier-protein] reductase (NADPH) (n-C18:0), EC 1.3.1.10
   H+ + NADPH + trans-octadec-2-enoyl-[acyl-carrier protein] -> Octadecanoyl-ACP (n-C18:0ACP) + NADP+  (cytosol)
   Genes: SFxv_1465

33. Acyl-[acyl-carrier-protein] synthetase (n-C14:0), EC 6.2.1.20
   ATP + acyl carrier protein + tetradecanoate (n-C14:0) -> AMP + Myristoyl-ACP (n-C14:0ACP) + Diphosphate  (cytosol)
   Genes: SFxv_3121 and SFxv_1250

34. Fatty-acyl-ACP hydrolase, EC 3.1.2.14
   H2O + Myristoyl-ACP (n-C14:0ACP) -> H+ + acyl carrier protein + tetradecanoate (n-C14:0)  (cytosol)
   Genes: SFxv_0381

35. Acyl-[acyl-carrier-protein] synthetase  (n-C14:1), EC 6.2.1.20
   ATP + acyl carrier protein + tetradecenoate (n-C14:1) -> cis-tetradec-7-enoyl-[acyl-carrier protein] (n-C14:1) + AMP + Diphosphate  (cytosol)
   Genes: SFxv_3121 and SFxv_1250

36. 3-oxoacyl-[acyl-carrier-protein] synthase (n-C16:1), EC 2.3.1.41
   H+ + Malonyl-[acyl-carrier protein] + cis-tetradec-7-enoyl-[acyl-carrier protein] (n-C14:1) -> CO2 + acyl carrier protein + 3-oxo-cis-palm-9-eoyl-[acyl-carrier protein]  (cytosol)
   Genes: SFxv_2644

37. 3-oxoacyl-[acyl-carrier-protein] reductase (n-C16:1), EC 1.1.1.100
   H+ + 3-oxo-cis-palm-9-eoyl-[acyl-carrier protein] + NADPH -> (R)-3-hydroxy-cis-palm-9-eoyl-[acyl-carrier protein] + NADP+  (cytosol)
   Genes: SFxv_1249

38. 3-hydroxyacyl-[acyl-carrier-protein] dehydratase (n-C16:1), EC 4.2.1.61
   (R)-3-hydroxy-cis-palm-9-eoyl-[acyl-carrier protein] -> H2O + trans-3-cis-9-palmitoleoyl-[acyl-carrier protein]  (cytosol)
   Genes: SFxv_0180 or SFxv_1034

39. Enoyl-[acyl-carrier-protein] reductase (NADH) (n-C16:1), EC 1.3.1.9
   trans-3-cis-9-palmitoleoyl-[acyl-carrier protein] + H+ + NADH -> NAD+ + cis-hexadec-9-enoyl-[acyl-carrier protein] (n-C16:1)  (cytosol)
   Genes: SFxv_1465

40. 3-oxoacyl-[acyl-carrier-protein] synthase (n-C18:1), EC 2.3.1.179
   cis-hexadec-9-enoyl-[acyl-carrier protein] (n-C16:1) + Malonyl-[acyl-carrier protein] + H+ -> CO2 + acyl carrier protein + 3-oxo-cis-vacc-11-enoyl-[acyl-carrier protein]  (cytosol)
   Genes: SFxv_1251

41. 3-oxoacyl-[acyl-carrier-protein] reductase (n-C18:1), EC 1.1.1.100
   H+ + NADPH + 3-oxo-cis-vacc-11-enoyl-[acyl-carrier protein] -> (R)-3-hydroxy-cis-vacc-11-enoyl-[acyl-carrier protein] + NADP+  (cytosol)
   Genes: SFxv_1249

42. 3-hydroxyacyl-[acyl-carrier-protein] dehydratase (n-C18:1), EC 4.2.1.61
   (R)-3-hydroxy-cis-vacc-11-enoyl-[acyl-carrier protein] -> trans-3-cis-11-vacceoyl-[acyl-carrier protein] + H2O  (cytosol)
   Genes: SFxv_1034 or SFxv_0180

43. Enoyl-[acyl-carrier-protein] reductase (NADH) (n-C18:1), EC 1.3.1.9
   H+ + trans-3-cis-11-vacceoyl-[acyl-carrier protein] + NADH -> NAD+ + cis-octadec-11-enoyl-[acyl-carrier protein] (n-C18:1)  (cytosol)
   Genes: SFxv_1465

44. Enoyl-[acyl-carrier-protein] reductase (NADPH) (n-C18:1), EC 1.3.1.10
   H+ + NADPH + trans-3-cis-11-vacceoyl-[acyl-carrier protein] -> NADP+ + cis-octadec-11-enoyl-[acyl-carrier protein] (n-C18:1)  (cytosol)
   Genes: SFxv_1465

45. Acyl-[acyl-carrier-protein] synthetase  (n-C16:0), EC 6.2.1.20
   ATP + acyl carrier protein + Hexadecanoate (n-C16:0) -> Diphosphate + Palmitoyl-ACP (n-C16:0ACP) + AMP  (cytosol)
   Genes: SFxv_3121 and SFxv_1250

46. Fatty-acyl-ACP hydrolase, EC 3.1.2.14
   Palmitoyl-ACP (n-C16:0ACP) + H2O -> H+ + acyl carrier protein + Hexadecanoate (n-C16:0)  (cytosol)
   Genes: SFxv_0381

47. Acyl-[acyl-carrier-protein] synthetase  (n-C16:1)
   ATP + acyl carrier protein + Hexadecenoate (n-C16:1) -> cis-hexadec-9-enoyl-[acyl-carrier protein] (n-C16:1) + AMP + Diphosphate  (cytosol)
   Genes: SFxv_3121 and SFxv_1250

48. Fatty-acyl-ACP hydrolase, EC 3.1.2.14
   H2O + cis-hexadec-9-enoyl-[acyl-carrier protein] (n-C16:1) -> acyl carrier protein + Hexadecenoate (n-C16:1) + H+  (cytosol)
   Genes: SFxv_0381

49. Acyl-[acyl-carrier-protein] synthetase  (n-C18:1)
   ATP + acyl carrier protein + octadecenoate (n-C18:1) -> Diphosphate + AMP + cis-octadec-11-enoyl-[acyl-carrier protein] (n-C18:1)  (cytosol)
   Genes: SFxv_3121 and SFxv_1250

50. Acyl-[acyl-carrier-protein] synthetase  (n-C18:0), EC 6.2.1.20
   acyl carrier protein + ATP + octadecanoate (n-C18:0) -> AMP + Octadecanoyl-ACP (n-C18:0ACP) + Diphosphate  (cytosol)
   Genes: SFxv_3121 and SFxv_1250

51. Acyl-[acyl-carrier-protein] synthetase  (n-C12:0), EC 6.2.1.
   Dodecanoate (n-C12:0) + ATP + acyl carrier protein -> AMP + Diphosphate + Dodecanoyl-ACP (n-C12:0ACP)  (cytosol)
   Genes: SFxv_3121 and SFxv_1250

52. Fatty-acyl-ACP hydrolase, EC 3.1.2.21
   Dodecanoyl-ACP (n-C12:0ACP) + H2O -> H+ + Dodecanoate (n-C12:0) + acyl carrier protein  (cytosol)
   Genes: SFxv_0381

53. Acyl-[acyl-carrier-protein] synthetase  (n-C10:0), EC 6.2.1.20
   ATP + acyl carrier protein + Decanoate (n-C10:0) -> Decanoyl-ACP (n-C10:0ACP) + AMP + Diphosphate  (cytosol)
   Genes: SFxv_3121 and SFxv_1250

54. Fatty-acyl-ACP hydrolase, EC 3.1.2.21
   Decanoyl-ACP (n-C10:0ACP) + H2O -> H+ + acyl carrier protein + Decanoate (n-C10:0)  (cytosol)
   Genes: SFxv_0381

55. Acyl-[acyl-carrier-protein] synthetase  (n-C8:0), EC 6.2.1.
   ATP + octanoate (n-C8:0) + acyl carrier protein -> Diphosphate + AMP + Octanoyl-ACP (n-C8:0ACP)  (cytosol)
   Genes: SFxv_3121 and SFxv_1250

56. Fatty-acyl-ACP hydrolase, EC 3.1.2.21
   H2O + Octanoyl-ACP (n-C8:0ACP) -> H+ + octanoate (n-C8:0) + acyl carrier protein  (cytosol)
   Genes: SFxv_0381

57. Enoyl-[acyl-carrier-protein] reductase (NADPH) (n-C16:1), EC 1.3.1.10
   H+ + trans-3-cis-9-palmitoleoyl-[acyl-carrier protein] + NADPH -> cis-hexadec-9-enoyl-[acyl-carrier protein] (n-C16:1) + NADP+  (cytosol)
   Genes: SFxv_1465

58. Fatty-acyl-ACP hydrolase, EC 3.1.2.14
   cis-tetradec-7-enoyl-[acyl-carrier protein] (n-C14:1) + H2O -> H+ + acyl carrier protein + tetradecenoate (n-C14:1)  (cytosol)
   Genes: SFxv_0381

59. Enoyl-[acyl-carrier-protein] reductase (NADPH) (n-C16:0), EC 1.3.1.10
   H+ + NADPH + trans-Hexadec-2-enoyl-[acyl-carrier protein] -> NADP+ + Palmitoyl-ACP (n-C16:0ACP)  (cytosol)
   Genes: SFxv_1465

60. Enoyl-[acyl-carrier-protein] reductase (NADPH) (n-C14:0), EC 2.3.1.86
   H+ + NADPH + trans-Tetradec-2-enoyl-[acyl-carrier protein] -> NADP+ + Myristoyl-ACP (n-C14:0ACP)  (cytosol)
   Genes: SFxv_1465

61. Enoyl-[acyl-carrier-protein] reductase (NADPH) (n-C12:0), EC 2.3.1.86
   H+ + NADPH + trans-Dodec-2-enoyl-[acyl-carrier protein] -> Dodecanoyl-ACP (n-C12:0ACP) + NADP+  (cytosol)
   Genes: SFxv_1465

62. Enoyl-[acyl-carrier-protein] reductase (NADPH) (n-C10:0), EC 2.3.1.86
   H+ + NADPH + trans-Dec-2-enoyl-[acyl-carrier protein] -> Decanoyl-ACP (n-C10:0ACP) + NADP+  (cytosol)
   Genes: SFxv_1465

63. Trans-2-decenoyl-ACP isomerase
   trans-Dec-2-enoyl-[acyl-carrier protein] <-> cis-dec-3-enoyl-[acyl-carrier protein] (n-C10:1)  (cytosol)
   Genes: SFxv_1034

64. 3-oxoacyl-[acyl-carrier-protein] synthase (n-C12:1), EC 2.3.1.41
   H+ + Malonyl-[acyl-carrier protein] + cis-dec-3-enoyl-[acyl-carrier protein] (n-C10:1) -> CO2 + acyl carrier protein + 3-oxo-cis-dodec-5-enoyl-[acyl-carrier protein]  (cytosol)
   Genes: SFxv_2644

65. 3-oxoacyl-[acyl-carrier-protein] reductase (n-C12:1), EC 1.1.1.100
   H+ + 3-oxo-cis-dodec-5-enoyl-[acyl-carrier protein] + NADPH -> NADP+ + (R)-3-hydroxy-cis-dodec-5-enoyl-[acyl-carrier protein]  (cytosol)
   Genes: SFxv_1249

66. 3-hydroxyacyl-[acyl-carrier-protein] dehydratase (n-C12:1), EC 4.2.1.61
   (R)-3-hydroxy-cis-dodec-5-enoyl-[acyl-carrier protein] -> H2O + trans-3-cis-5-dodecenoyl-[acyl-carrier protein]  (cytosol)
   Genes: SFxv_0180 or SFxv_1034

67. Enoyl-[acyl-carrier-protein] reductase (NADH) (n-C12:1), EC 1.3.1.9
   H+ + NADH + trans-3-cis-5-dodecenoyl-[acyl-carrier protein] -> NAD+ + cis-dodec-5-enoyl-[acyl-carrier protein] (n-C12:1)  (cytosol)
   Genes: SFxv_1465

68. 3-oxoacyl-[acyl-carrier-protein] synthase (n-C14:1), EC 2.3.1.41
   H+ + Malonyl-[acyl-carrier protein] + cis-dodec-5-enoyl-[acyl-carrier protein] (n-C12:1) -> CO2 + acyl carrier protein + 3-oxo-cis-myristol-7-eoyl-[acyl-carrier protein]  (cytosol)
   Genes: SFxv_2644

69. 3-oxoacyl-[acyl-carrier-protein] reductase (n-C14:1), EC 1.1.1.100
   H+ + NADPH + 3-oxo-cis-myristol-7-eoyl-[acyl-carrier protein] -> NADP+ + (R)-3-hydroxy-cis-myristol-7-eoyl-[acyl-carrier protein]  (cytosol)
   Genes: SFxv_1249

70. 3-hydroxyacyl-[acyl-carrier-protein] dehydratase (n-C14:1), EC 4.2.1.61
   (R)-3-hydroxy-cis-myristol-7-eoyl-[acyl-carrier protein] -> H2O + trans-3-cis-7-myristoleoyl-[acyl-carrier protein]  (cytosol)
   Genes: SFxv_1034 or SFxv_0180

71. Enoyl-[acyl-carrier-protein] reductase (NADH) (n-C14:1), EC 1.3.1.9
   H+ + NADH + trans-3-cis-7-myristoleoyl-[acyl-carrier protein] -> NAD+ + cis-tetradec-7-enoyl-[acyl-carrier protein] (n-C14:1)  (cytosol)
   Genes: SFxv_1465

72. Enoyl-[acyl-carrier-protein] reductase (NADPH) (n-C14:1), EC 1.3.1.10
   H+ + trans-3-cis-7-myristoleoyl-[acyl-carrier protein] + NADPH -> NADP+ + cis-tetradec-7-enoyl-[acyl-carrier protein] (n-C14:1)  (cytosol)
   Genes: SFxv_1465

73. Enoyl-[acyl-carrier-protein] reductase (NADPH) (n-C12:1), EC 1.3.1.10
   H+ + NADPH + trans-3-cis-5-dodecenoyl-[acyl-carrier protein] -> NADP+ + cis-dodec-5-enoyl-[acyl-carrier protein] (n-C12:1)  (cytosol)
   Genes: SFxv_1465

74. Enoyl-[acyl-carrier-protein] reductase (NADPH) (n-C8:0), EC 2.3.1.86
   H+ + trans-Oct-2-enoyl-[acyl-carrier protein] + NADPH -> NADP+ + Octanoyl-ACP (n-C8:0ACP)  (cytosol)
   Genes: SFxv_1465

75. Enoyl-[acyl-carrier-protein] reductase (NADPH) (n-C6:0), EC 2.3.1.86
   H+ + NADPH + trans-Hex-2-enoyl-[acyl-carrier protein] -> Hexanoyl-ACP (n-C6:0ACP) + NADP+  (cytosol)
   Genes: SFxv_1465

76. Enoyl-[acyl-carrier-protein] reductase (NADPH) (n-C4:0), EC 2.3.1.86
   H+ + NADPH + But-2-enoyl-[acyl-carrier protein] -> NADP+ + Butyryl-ACP (n-C4:0ACP)  (cytosol)
   Genes: SFxv_1465

77. D-alanine-D-alanine ligase (reversible), EC 6.3.2.4
   2 D-Alanine + ATP <-> H+ + ADP + D-Alanyl-D-alanine + Phosphate  (cytosol)
   Genes: SFxv_0245 or SFxv_0093

78. UDP-N-acetylmuramoyl-L-alanyl-D-glutamyl-meso-2,6-diaminopimeloyl-D-alanyl-D-alanine synthetase, EC 6.3.2.10
   UDP-N-acetylmuramoyl-L-alanyl-D-gamma-glutamyl-meso-2,6-diaminopimelate + D-Alanyl-D-alanine + ATP -> H+ + ADP + Phosphate + UDP-N-acetylmuramoyl-L-alanyl-D-glutamyl-meso-2,6-diaminopimeloyl-D-alanyl-D-alanine  (cytosol)
   Genes: SFxv_0087

79. Phospho-N-acetylmuramoyl-pentapeptide-transferase (meso-2,6-diaminopimelate), EC 2.7.8.13
   Undecaprenyl phosphate + UDP-N-acetylmuramoyl-L-alanyl-D-glutamyl-meso-2,6-diaminopimeloyl-D-alanyl-D-alanine -> Undecaprenyl-diphospho-N-acetylmuramoyl-L-alanyl-D-glutamyl-meso-2,6-diaminopimeloyl-D-alanyl-D-alanine + UMP  (cytosol)
   Genes: SFxv_0088

80. UDP-N-acetylglucosamine-N-acetylmuramyl-(pentapeptide)pyrophosphoryl-undecaprenol N-acetylglucosamine transferase, EC 2.4.1.227
   Undecaprenyl-diphospho-N-acetylmuramoyl-L-alanyl-D-glutamyl-meso-2,6-diaminopimeloyl-D-alanyl-D-alanine + UDP-N-acetyl-D-glucosamine -> H+ + Undecaprenyl-diphospho-N-acetylmuramoyl-(N-acetylglucosamine)-L-ala-D-glu-meso-2,6-diaminopimeloyl-D-ala-D-ala + UDP  (cytosol)
   Genes: SFxv_0091

81. Fatty-acid-CoA ligase (decanoate transport via vectoral Co-A coupling)
   H+ [periplasm] + Decanoate (n-C10:0) [periplasm] + ATP [cytosol] + CoA [cytosol] -> H+ [cytosol] + Diphosphate [cytosol] + Decanoyl-CoA (n-C10:0CoA) [cytosol] + AMP [cytosol]
   Genes: SFxv_1611 or SFxv_1713

82. Fatty-acid-CoA thioesterase (decanoate), EC 3.1.2.2
   H2O + Decanoyl-CoA (n-C10:0CoA) -> H+ + Decanoate (n-C10:0) + CoA  (cytosol)
   Genes: SFxv_0441

83. Fatty-acid-CoA ligase (dodecanoate transport via vectoral Co-A coupling)
   H+ [periplasm] + CoA [cytosol] + Dodecanoate (n-C12:0) [periplasm] + ATP [cytosol] -> AMP [cytosol] + Dodecanoyl-CoA (n-C12:0CoA) [cytosol] + H+ [cytosol] + Diphosphate [cytosol]
   Genes: SFxv_1713 or SFxv_1611

84. Fatty-acid-CoA thioesterase (dodecanoate), EC 3.1.2.2
   Dodecanoyl-CoA (n-C12:0CoA) + H2O -> H+ + Dodecanoate (n-C12:0) + CoA  (cytosol)
   Genes: SFxv_0441

85. Fatty-acid-CoA ligase (tetradecanoate transport via vectoral Co-A coupling)
   H+ [periplasm] + tetradecanoate (n-C14:0) [periplasm] + CoA [cytosol] + ATP [cytosol] -> H+ [cytosol] + Diphosphate [cytosol] + AMP [cytosol] + Tetradecanoyl-CoA (n-C14:0CoA) [cytosol]
   Genes: SFxv_1713 or SFxv_1611

86. Fatty-acid-CoA thioesterase (tetradecanoate), EC 3.1.2.2
   Tetradecanoyl-CoA (n-C14:0CoA) + H2O -> H+ + CoA + tetradecanoate (n-C14:0)  (cytosol)
   Genes: SFxv_0441

87. Fatty-acid-CoA ligase (tetradecenoate transport via vectoral Co-A coupling)
   H+ [periplasm] + ATP [cytosol] + CoA [cytosol] + tetradecenoate (n-C14:1) [periplasm] -> AMP [cytosol] + H+ [cytosol] + Tetradecenoyl-CoA (n-C14:1CoA) [cytosol] + Diphosphate [cytosol]
   Genes: SFxv_1713 or SFxv_1611

88. Fatty-acid-CoA thioesterase (tetradecenoate)
   Tetradecenoyl-CoA (n-C14:1CoA) + H2O -> H+ + CoA + tetradecenoate (n-C14:1)  (cytosol)
   Genes: SFxv_0441

89. Fatty-acid-CoA ligase (hexadecanoate transport via vectoral Co-A coupling)
   Hexadecanoate (n-C16:0) [periplasm] + H+ [periplasm] + ATP [cytosol] + CoA [cytosol] -> H+ [cytosol] + AMP [cytosol] + Diphosphate [cytosol] + Palmitoyl-CoA (n-C16:0CoA) [cytosol]
   Genes: SFxv_1713 or SFxv_1611

90. Fatty-acid-CoA thioesterase (hexadecanoate), EC 3.1.2.2, 3.1.2.22
   H2O + Palmitoyl-CoA (n-C16:0CoA) -> H+ + Hexadecanoate (n-C16:0) + CoA  (cytosol)
   Genes: SFxv_0441

91. Fatty-acid-CoA ligase (hexadecenoate transport via vectoral Co-A coupling)
   Hexadecenoate (n-C16:1) [periplasm] + H+ [periplasm] + CoA [cytosol] + ATP [cytosol] -> AMP [cytosol] + Diphosphate [cytosol] + H+ [cytosol] + Hexadecenoyl-CoA (n-C16:1CoA) [cytosol]
   Genes: SFxv_1611 or SFxv_1713

92. Fatty-acid-CoA thioesterase (hexadecenoate)
   Hexadecenoyl-CoA (n-C16:1CoA) + H2O -> H+ + Hexadecenoate (n-C16:1) + CoA  (cytosol)
   Genes: SFxv_0441

93. Fatty-acid-CoA ligase (octadecanoate transport via vectoral Co-A coupling)
   ATP [cytosol] + H+ [periplasm] + octadecanoate (n-C18:0) [periplasm] + CoA [cytosol] -> H+ [cytosol] + AMP [cytosol] + Diphosphate [cytosol] + Stearoyl-CoA (n-C18:0CoA) [cytosol]
   Genes: SFxv_1713 or SFxv_1611

94. Fatty-acid-CoA thioesterase (octadecanoate), EC 3.1.2.2
   Stearoyl-CoA (n-C18:0CoA) + H2O -> H+ + octadecanoate (n-C18:0) + CoA  (cytosol)
   Genes: SFxv_0441

95. Fatty-acid-CoA ligase (octadecenoate transport via vectoral Co-A coupling)
   H+ [periplasm] + ATP [cytosol] + octadecenoate (n-C18:1) [periplasm] + CoA [cytosol] -> AMP [cytosol] + Diphosphate [cytosol] + Octadecenoyl-CoA (n-C18:1CoA) [cytosol] + H+ [cytosol]
   Genes: SFxv_1611 or SFxv_1713

96. Fatty-acid-CoA thioesterase (octadecenoate)
   H2O + Octadecenoyl-CoA (n-C18:1CoA) -> H+ + octadecenoate (n-C18:1) + CoA  (cytosol)
   Genes: SFxv_0441

97. Fatty-acid-CoA ligase (hexanoate transport via vectoral Co-A coupling)
   H+ [periplasm] + ATP [cytosol] + CoA [cytosol] + Hexanoate (n-C6:0) [periplasm] -> AMP [cytosol] + Hexanoyl-CoA (n-C6:0CoA) [cytosol] + Diphosphate [cytosol] + H+ [cytosol]
   Genes: SFxv_1611 or SFxv_1713

98. Fatty-acid-CoA thioesterase (hexanoate)
   Hexanoyl-CoA (n-C6:0CoA) + H2O -> H+ + CoA + Hexanoate (n-C6:0)  (cytosol)
   Genes: SFxv_0441

99. Fatty-acid-CoA ligase (octanoate transport via vectoral Co-A coupling)
   ATP [cytosol] + H+ [periplasm] + octanoate (n-C8:0) [periplasm] + CoA [cytosol] -> H+ [cytosol] + Diphosphate [cytosol] + AMP [cytosol] + Octanoyl-CoA (n-C8:0CoA) [cytosol]
   Genes: SFxv_1611 or SFxv_1713

100. Fatty-acid-CoA thioesterase (octanoate)
   H2O + Octanoyl-CoA (n-C8:0CoA) -> H+ + octanoate (n-C8:0) + CoA  (cytosol)
   Genes: SFxv_0441

101. Glucosamine-1-phosphate N-acetyltransferase, EC 2.3.1.157, 2.3.1.4
   D-Glucosamine 1-phosphate + Acetyl-CoA -> H+ + CoA + N-Acetyl-D-glucosamine 1-phosphate  (cytosol)
   Genes: SFxv_4152

102. UDP-N-acetylglucosamine diphosphorylase, EC 2.7.7.23
   H+ + UTP + N-Acetyl-D-glucosamine 1-phosphate -> Diphosphate + UDP-N-acetyl-D-glucosamine  (cytosol)
   Genes: SFxv_4152

103. UDP-N-acetylglucosamine:undecaprenylphosphate N-acetylglucosamine -1-phosphate transferase
   Undecaprenyl phosphate + UDP-N-acetyl-D-glucosamine -> Undecaprenyl diphospho N-acetyl-glucosamine + UMP  (cytosol)
   Genes: SFxv_4204

104. UDP-N-acetyl-D-mannosaminuronic acid transferase, EC 2.4.1.180
   Undecaprenyl diphospho N-acetyl-glucosamine + UDP-N-acetyl-D-mannosaminouronate -> H+ + UDP + Undecaprenyl-diphospho-N-acetylglucosamine-N-acetylmannosaminuronate  (cytosol)
   Genes: SFxv_4215

105. DTDP-N-4-acetamido-4,6-dideoxy-D-galactose transferase, EC 2.4.1.325
   Undecaprenyl-diphospho-N-acetylglucosamine-N-acetylmannosaminuronate + dTDP-4-acetamido-4,6-dideoxy-D-galactose -> dTDP + Undecaprenyl-diphospho N-acetylglucosamine-N-acetylmannosaminuronate-N-acetamido-4,6-dideoxy-D-galactose + H+  (cytosol)
   Genes: SFxv_4213

106. UDP-N-acetylglucosamine 2-epimerase, EC 5.1.3.14
   UDP-N-acetyl-D-glucosamine <-> UDP-N-acetyl-D-mannosamine  (cytosol)
   Genes: SFxv_4206

107. UDP-N-acetyl-D-mannosamine oxidoreductase, EC 1.1.1.336
   H2O + 2 NAD+ + UDP-N-acetyl-D-mannosamine -> 3 H+ + UDP-N-acetyl-D-mannosaminouronate + 2 NADH  (cytosol)
   Genes: SFxv_4207

108. UDP-N-acetylglucosamine 1-carboxyvinyltransferase, EC 2.5.1.7
   Phosphoenolpyruvate + UDP-N-acetyl-D-glucosamine -> UDP-N-acetyl-3-O-(1-carboxyvinyl)-D-glucosamine + Phosphate  (cytosol)
   Genes: SFxv_3542

109. UDP-N-acetylenolpyruvoylglucosamine reductase, EC 1.3.1.98
   H+ + NADPH + UDP-N-acetyl-3-O-(1-carboxyvinyl)-D-glucosamine -> NADP+ + UDP-N-acetylmuramate  (cytosol)
   Genes: SFxv_4415

110. UDP-N-acetylmuramoyl-L-alanine synthetase, EC 6.3.2.8
   UDP-N-acetylmuramate + L-Alanine + ATP -> H+ + UDP-N-acetylmuramoyl-L-alanine + ADP + Phosphate  (cytosol)
   Genes: SFxv_0092

111. UDP-N-acetylmuramoyl-L-alanyl-D-glutamate synthetase, EC 6.3.2.9
   UDP-N-acetylmuramoyl-L-alanine + D-Glutamate + ATP -> H+ + ADP + UDP-N-acetylmuramoyl-L-alanyl-D-glutamate + Phosphate  (cytosol)
   Genes: SFxv_0089

112. UDP-N-acetylmuramoyl-L-alanyl-D-glutamyl-meso-2,6-diaminopimelate synthetase, EC 6.3.2.13
   ATP + UDP-N-acetylmuramoyl-L-alanyl-D-glutamate + meso-2,6-Diaminoheptanedioate -> H+ + ADP + UDP-N-acetylmuramoyl-L-alanyl-D-gamma-glutamyl-meso-2,6-diaminopimelate + Phosphate  (cytosol)
   Genes: SFxv_0086

113. Glucose-1-phosphate thymidylyltransferase, EC 2.7.7.24
   H+ + D-Glucose 1-phosphate + dTTP -> Diphosphate + dTDPglucose  (cytosol)
   Genes: SFxv_2338 or SFxv_4209

114. DTDPglucose 4,6-dehydratase, EC 4.2.1.46
   dTDPglucose -> H2O + dTDP-4-dehydro-6-deoxy-D-glucose  (cytosol)
   Genes: SFxv_4208 or SFxv_2340

115. DTDP-4-amino-4,6-dideoxy-D-glucose transaminase, EC 2.6.1.59
   dTDP-4-dehydro-6-deoxy-D-glucose + L-Glutamate -> dTDP-4-amino-4,6-dideoxy-D-galactose + 2-Oxoglutarate  (cytosol)
   Genes: SFxv_4211

116. DTDP-4-amino-4,6-dideoxy-D-glucose acetyltransferase, EC 2.3.1.210
   dTDP-4-amino-4,6-dideoxy-D-galactose + Acetyl-CoA -> H+ + dTDP-4-acetamido-4,6-dideoxy-D-galactose + CoA  (cytosol)
   Genes: SFxv_4210

117. DTDP-4-dehydrorhamnose 3,5-epimerase, EC 5.1.3.13
   dTDP-4-dehydro-6-deoxy-D-glucose -> dTDP-4-dehydro-6-deoxy-L-mannose  (cytosol)
   Genes: SFxv_2337

118. DTDP-4-dehydrorhamnose reductase, EC 1.1.1.133
   H+ + dTDP-4-dehydro-6-deoxy-L-mannose + NADPH -> NADP+ + dTDP-L-rhamnose  (cytosol)
   Genes: SFxv_2339

119. UTP-glucose-1-phosphate uridylyltransferase (irreversible), EC 2.7.7.64, 2.7.7.9
   UTP + H+ + D-Glucose 1-phosphate -> Diphosphate + UDPglucose  (cytosol)
   Genes: SFxv_1409

120. Glutamine-fructose-6-phosphate transaminase, EC 2.6.1.16
   D-Fructose 6-phosphate + L-Glutamine -> L-Glutamate + D-Glucosamine 6-phosphate  (cytosol)
   Genes: SFxv_4151

121. Phosphoglucosamine mutase, EC 5.4.2.10
   D-Glucosamine 1-phosphate <-> D-Glucosamine 6-phosphate  (cytosol)
   Genes: SFxv_3529

122. Glutamate racemase, EC 5.1.1.3
   D-Glutamate <-> L-Glutamate  (cytosol)
   Genes: SFxv_4412

123. Myo-inositol 1-phosphatase, EC 3.1.3.25
   H2O + 1D-myo-Inositol 1-phosphate -> Phosphate + myo-Inositol  (cytosol)
   Genes: SFxv_2836

124. Undecaprenyl-diphosphatase
   Undecaprenyl diphosphate + H2O -> H+ + Undecaprenyl phosphate + Phosphate  (cytosol)
   Genes: SFxv_0863 or SFxv_1453 or SFxv_3402

125. Undecaprenyl phosphate 4-amino-4-deoxy L-arabinose synthase
   Undecaprenyl phosphate + uridine 5''-diphospho-{beta}-4-deoxy-4-amino-L-arabinose -> UDP + undecaprenyl phosphate-4-amino-4-deoxy-L-arabinose  (cytosol)
   Genes: SFxv_2575

126. Undecaprenyl-diphosphatase (periplasm)
   Undecaprenyl diphosphate + H2O -> H+ + Phosphate + Undecaprenyl phosphate  (periplasm)
   Genes: SFxv_1453 or SFxv_3402 or SFxv_0863

127. GDP-4-dehydro-6-deoxy-D-mannose epimerase, EC 5
   GDP-4-dehydro-6-deoxy-D-mannose -> GDP-4-oxo-L-fucose  (cytosol)
   Genes: SFxv_2352

128. GDP-4-oxo-L-fucose reductase, EC 1.1.1.271
   H+ + NADPH + GDP-4-oxo-L-fucose -> NADP+ + GDP-L-fucose  (cytosol)
   Genes: SFxv_2352

129. GDP-mannose mannosyl hydrolase
   H2O + GDP-D-mannose -> H+ + D-Mannose + GDP  (cytosol)
   Genes: SFxv_2351

130. GDP-mannose phyrophosphatase, EC 3.6.1.-, 3.6.1.21
   H2O + GDP-D-mannose -> 2 H+ + GMP + D-Mannose 1-phosphate  (cytosol)
   Genes: SFxv_2763

131. Mannose-1-phosphate guanylyltransferase (GDP), EC 2.7.7.22
   H+ + GDP + D-Mannose 1-phosphate -> GDP-D-mannose + Phosphate  (cytosol)
   Genes: SFxv_2349

132. GDP-D-mannose dehydratase, EC 4.2.1.47
   GDP-D-mannose -> GDP-4-dehydro-6-deoxy-D-mannose + H2O  (cytosol)
   Genes: SFxv_2353

Genes: SFxv_1034, SFxv_0180, SFxv_1249, SFxv_2644, SFxv_1251, SFxv_3121, SFxv_1250, SFxv_4213, SFxv_4204, SFxv_4215, SFxv_0245, SFxv_0093, SFxv_1465, SFxv_0381, SFxv_0441, SFxv_1611, SFxv_1713, SFxv_4152, SFxv_2338, SFxv_4209, SFxv_1409, SFxv_2352, SFxv_2351, SFxv_2763, SFxv_4151, SFxv_4412, SFxv_2353, SFxv_2349, SFxv_2836, SFxv_0088, SFxv_3529, SFxv_4210, SFxv_4211, SFxv_2339, SFxv_4208, SFxv_2340, SFxv_0086, SFxv_4207, SFxv_4206, SFxv_3542, SFxv_0091, SFxv_0089, SFxv_0092, SFxv_4415, SFxv_0863, SFxv_1453, SFxv_3402, SFxv_0087, SFxv_2575, SFxv_2337

Subsystem: Cell Envelope Biosynthesis